proline to cytochrome bo oxidase electron transfer in an organism or community that the file does not name
Subsystem of GCA_900200035.1 (dienerlab/2026_strain_course), a genome-scale metabolic model of an organism or community that the file does not name. It holds 3 reactions and 12 genes.

1. L-erythro-4-Hydroxyglutamate:NAD+ oxidoreductase (rxn03424_c0), EC 1.2.1.88
   2 H+ + NADH + 4-Hydroxy-L-glutamate ⇌ H2O + NAD + L-4-Hydroxyglutamatesemialdehyde  (cytosol)
   Genes: FZTC01000014_1_76 or FZTC01000015_1_516 or FZTC01000017_1_135 or FZTC01000019_1_121

2. proline oxidase (rxn13741_c0), EC 1.5.5.2
   L-Proline + Ubiquinone-8 → H+ + 1-Pyrroline-5-carboxylate + Ubiquinol-8  (cytosol)
   Genes: FZTC01000015_1_159 or FZTC01000017_1_135

3. ubiquinol oxidase (H+-transporting) (rxn90145_c0), EC 7.1.1.3
   5 H+ [cytosol] + O2 [cytosol] + 2 Ubiquinol-8 [cytosol] → 2 H2O [cytosol] + 5 H+ [extracellular space] + 2 Ubiquinone-8 [cytosol]
   Genes: (FZTC01000015_1_222 or FZTC01000015_1_682 or FZTC01000018_1_25 or FZTC01000019_1_158 or FZTC01000019_1_658 or FZTC01000020_1_258) and FZTC01000015_1_683